Pathway: Homologous recombination - Alteromonas sp. I4
KEGG pathway alto03440
Organism: Alteromonas sp. I4 (Prokaryotes > Bacteria > other Gammaproteobacteria > Alteromonas)
Projected from a reference pathway through KEGG orthologs, so not all of it need apply to this organism.
Only part of this genome's gene assignments is listed here.
Class: Genetic Information Processing > Replication and repair

Genes:
* pnp (AltI4_19880): polyribonucleotide nucleotidyltransferase [K00962; EC 2.7.7.8]
* ruvC (AltI4_27810): crossover junction endodeoxyribonuclease RuvC [K01159; EC 3.1.21.10]
* dnaG (AltI4_35310): DNA primase [K02316; EC 2.7.7.101]
* polA (AltI4_00150): DNA polymerase I [K02335; EC 2.7.7.7]
* dnaE (AltI4_30690): DNA polymerase III subunit alpha [K02337; EC 2.7.7.7]
* dnaN (AltI4_00020): DNA polymerase III subunit beta [K02338; EC 2.7.7.7]
* holA (AltI4_19650): DNA polymerase III subunit delta [K02340; EC 2.7.7.7]
* holB (AltI4_23980): DNA polymerase III subunit delta' [K02341; EC 2.7.7.7]
* dnaX (AltI4_13370): DNA polymerase III subunit gamma/tau [K02343; EC 2.7.7.7]
* ruvB (AltI4_27790): holliday junction DNA helicase RuvB [K03551; EC 5.6.2.4]
* recA (AltI4_11610): recombination protein RecA [K03553]
* recX (AltI4_29670): regulatory protein [K03565]
* recD (AltI4_17730): exodeoxyribonuclease V alpha subunit [K03581; EC 3.1.11.5]
* recB (AltI4_17720): exodeoxyribonuclease V beta subunit [K03582; EC 3.1.11.5]
* recC (AltI4_17710): exodeoxyribonuclease V gamma subunit [K03583; EC 3.1.11.5]
* recO (AltI4_34620): DNA repair protein RecO (recombination protein O) [K03584]
* recF (AltI4_00030): DNA replication and repair protein RecF [K03629]
* AltI4_14750: DNA repair protein RecN [K03631]
* recQ (AltI4_40740): ATP-dependent DNA helicase RecQ [K03654; EC 5.6.2.4]
* recG (AltI4_01940): ATP-dependent DNA helicase RecG [K03655; EC 5.6.2.4]
* uvrD (AltI4_40670): ATP-dependent DNA helicase UvrD/PcrA/SRS2 [K03657; EC 5.6.2.4]
* priA (AltI4_36230): primosomal protein N' (replication factor Y) (superfamily II helicase) [K04066; EC 5.6.2.4]
* recJ (AltI4_34640): single-stranded-DNA-specific exonuclease [K07462; EC 3.1.-.-]
